# Pathogenic Escherichia coli infection - Escherichia coli O25b:K100:H4-ST131 EC958 (UPEC)
KEGG pathway ecos05130
Organism: Escherichia coli O25b:K100:H4-ST131 EC958 (UPEC) (Prokaryotes > Bacteria > Enterobacteria > Escherichia)
Projected from a reference pathway through KEGG orthologs, so not all of it need apply to this organism.
Class: Human Diseases > Infectious disease: bacterial

[Genes]
* EC958_1696: glyceraldehyde 3-phosphate dehydrogenase A [K00134; EC 1.2.1.12]
* gapA (EC958_2001): glyceraldehyde-3-phosphate dehydrogenase A [K00134; EC 1.2.1.12]
